1017.4 (emmamglass/PATHGENN), a genome-scale metabolic model of Capnocytophaga gingivalis: subsystems with one or two reactions
The model file names no subsystems; reactions are grouped by the subsystem or pathway that their identifiers have in BiGG, VMH, KEGG or MetaCyc, so a group may be only a fragment of its pathway.
Gene identifiers with a prefix, such as bsol:FSW04_22570, appear to be sequence matches in KEGG and can belong to other species.

N-Glycan biosynthesis
- GDP-mannose + Dolichyl phosphate + H+ <-> Dolichyl phosphate D-mannose + GDP in the cytosol. GDPmannose:dolichyl-phosphate O-beta-D-mannosyltransferase (EC 2.4.1.83), encoded by bsol:FSW04_22570 or lmoi:VV02_15805 or rpa:RPA4057 or cgh:CGC50_01300.

C5-Branched dibasic acid metabolism
- Itaconate + ATP + CoA <-> Itaconyl-CoA + ADP + Phosphate in the cytosol. Itaconate--CoA ligase (ADP-forming) (EC 6.2.1.5), encoded by cgh:CGC50_00625 or cgh:CGC50_01690.

Sphingolipid metabolism
- Ceramide + H2O <-> Sphingoid + Fatty acid in the cytosol. N-Acylsphingosine amidohydrolase (EC 3.5.1.23), encoded by win:WPG_1505.
- LacCer + H2O <-> alpha-D-Galactose + Glucocerebroside in the cytosol. R06099 (EC 3.2.1.23), encoded by cgh:CGC50_07660 or sur:STAUR_1759.

Glyoxylate and dicarboxylate metabolism
- NAD + Glycine + Tetrahydrofolate <-> NADH + CO2 + NH3 + 5-10-Methylenetetrahydrofolate in the cytosol. Aminomethyltransferase (EC 1.4.4.2, 1.8.1.4, 2.1.2.10), encoded by cgh:CGC50_04535 or cgh:CGC50_01400 or cgh:CGC50_04720.
- Glycolate + NAD <-> Glyoxalate + NADH + H+ in the cytosol. Glycolate dehydrogenase (NAD) (EC 1.1.1.26, 1.1.1.29, 1.1.99.14), encoded by cgh:CGC50_05860.

Biosynthesis of ansamycins
- ribose-5-phosphate + Aminofructose 6-phosphate <-> Iminoerythrose 4-phosphate + Sedoheptulose7-phosphate in the cytosol. 1-deoxy-1-imino-D-erythrose 4-phosphate synthase (EC 2.2.1.1), encoded by cgh:CGC50_02630 or cgh:CGC50_01920.

Carbon fixation in photosynthetic organisms
- D-fructose-6-phosphate + Glyceraldehyde3-phosphate <-> D-Erythrose4-phosphate + D-Xylulose5-phosphate in the cytosol. Transketolase, Putative (EC 2.2.1.1), encoded by cgh:CGC50_02630 or cgh:CGC50_01920.
- Glycerone-phosphate + D-Erythrose4-phosphate <-> Sedoheptulose 1,7-bisphosphate in the cytosol. Sedoheptulose 1,7-Bisphosphate D-Glyceraldehyde-3-Phosphate-Lyase (EC 4.1.2.-, 4.1.2.13), encoded by cgh:CGC50_13070 or cgh:CGC50_08045.

Phenylpropanoid biosynthesis
- beta-D-Glucosyl-2-coumarinate + H2O <-> beta-D-Glucose + 2-Coumarinate in the cytosol. Beta-D-Glucosyl-2-Coumarinate Glucohydrolase (EC 3.2.1.21), encoded by cgh:CGC50_07275 or boa:Bovatus_02460 or salh:HMF8227_00894.
- 5-Hydroxyferuloyl-CoA + S-Adenosyl-L-methionine <-> Sinapoyl-CoA + S-Adenosyl-homocysteine + H+ in the cytosol. S-Adenosyl-L-Methionine:Caffeoyl-Coa 3-O-Methyltransferase (EC 2.1.1.104), encoded by cgh:CGC50_08375.

superpathway of cytosolic glycolysis (plants), pyruvate dehydrogenase and TCA cycle
- 2-Oxoglutarate + NAD + CoA <-> NADH + CO2 + Succinyl-CoA in the cytosol. 2-Oxoglutarate dehydrogenase complex (EC 1.2.1.M9, 1.2.4.2, 1.8.1.4), encoded by cgh:CGC50_00765 or cgh:CGC50_11735 or cgh:CGC50_01400 or cgh:CGC50_04720 or cgh:CGC50_11745.

pyruvate fermentation to acetate and lactate I
- NAD + CoA + Pyruvate <-> NADH + CO2 + Acetyl-CoA in the cytosol. Pyruvate Dehydrogenase (EC 1.2.1.-, 1.2.1.M10, 1.2.4.1), encoded by cgh:CGC50_00065 or cgh:CGC50_04080 or cgh:CGC50_01400 or cgh:CGC50_04720 or cgh:CGC50_00060.

Kdo transfer to lipid IVA III (Chlamydia)
- CMP-KDO + kdo2-lipid iva <-> Kdo3-lipid IVA + CMP + H+ in the cytosol. Cmp-3-Deoxy-D-Manno-Oct-2-Ulosonate:(Kdo)2-Lipid Iva 3-Deoxy-D-Manno-Oct-2-Ulosonate Transferase [(2->8) Glycosidic Bond-Forming] (EC 2.4.99.14), encoded by cgh:CGC50_03165 or hor:Hore_18890.

beta-Alanine metabolism
- L-Aspartate + H+ -> beta-Alanine + CO2 in the cytosol. L-Aspartate 1-Carboxy-Lyase (Beta-Alanine-Forming) (EC 4.1.1.11, 4.1.1.15), encoded by cgh:CGC50_06885.
- beta-Alanine + Pantoate + ATP -> PAN + PPi + AMP + 2 H+ in the cytosol. Pantoate:Beta-Alanine Ligase (Amp-Forming) (EC 6.3.2.1), encoded by cgh:CGC50_08840.

Glycosphingolipid biosynthesis - ganglio series
- GM2 + H2O <-> N-Acetyl-beta-D-galactosamine + GM3 in the cytosol. N-Acetyl-D-galactosaminyl-(N-acetylneuraminyl)-D-galactosyl-D- glucosylceramide N-acetylhexosaminohydrolase (EC 3.2.1.52), encoded by aswu:HUW51_05890 or gdj:Gdia_1396.

Biosynthesis of unsaturated fatty acids
- 3-Oxostearoyl-CoA + NADPH + H+ <-> 3-Hydroxystearoyl-CoA + NADP in the cytosol. rxn07573 (EC 1.1.1.-), encoded by cgh:CGC50_04320 or oaq:DZC78_07250 or bha:BH0932 or cgh:CGC50_12710.

cyanate degradation
- H+ + H2CO3 <-> H2O + CO2 in the cytosol. Carbonic acid hydro-lyase (EC 4.2.1.1), encoded by cgh:CGC50_08455.

D-Alanine metabolism
- L-Alanine <-> D-Alanine in the cytosol. ALAR (EC 5.1.1.1), encoded by cgh:CGC50_03030 or pse:NH8B_3360.
- 2 D-Alanine + ATP -> Ala-Ala + ADP + Phosphate + H+ in the cytosol. ALAALAr (EC 6.3.2.4), encoded by cgh:CGC50_07600.

Inositol phosphate metabolism
- (+)-chiro-inositol + NAD <-> (2R,3R,4S,5S,6R)-2,3,4,5,6-pentahydroxycyclohexanone + NADH + H+ in the cytosol. D-Chiro-Inositol:Nad+ Oxidoreductase (EC 1.1.1.18, 1.1.1.369), encoded by vte:BHY08_01340.

Lysine degradation
- 5-Oxopentanoate + H2O + NAD <-> Glutarate + NADH + 2 H+ in the cytosol. glutarate-semialdehyde:NAD+ oxidoreductase (EC 1.2.1.20), encoded by cgh:CGC50_13225.

Lipoic acid metabolism
- Apoprotein + Octanoyl-ACP <-> Protein N6-(octanoyl)lysine + H+ + ACP in the cytosol. octanoyl-[acp]:protein N6-octanoyltransferase (EC 2.3.1.181), encoded by cgh:CGC50_12835 or pah:Poras_1205.

lactose degradation II
- 3-Ketolactose + H2O <-> 3-Keto-beta-D-galactose + beta-D-Glucose in the cytosol. 3-Ketolactose Hydrolase (EC 3.2.1.23), encoded by cgh:CGC50_07660 or sur:STAUR_1759.

Fluorobenzoate degradation
- 5-Fluoromuconolactone + H2O <-> F- + 2 H+ + Maleylacetate in the cytosol. 5-fluoromuconolactone lactonohydrolase (EC 3.1.1.45), encoded by thc:TCCBUS3UF1_17280 or lgl:AO203_08880.
- 4-Fluoromuconolactone + H2O <-> 2 H+ + F- + Maleylacetate in the cytosol. 4-fluoromuconolactone lactonohydrolase (EC 3.1.1.45), encoded by thc:TCCBUS3UF1_17280 or lgl:AO203_08880.

Butirosin and neomycin biosynthesis
- FMNH2 + NAD <-> NADH + FMN + H+ in the cytosol. FMNH2:NAD+ oxidoreductase (EC 1.5.1.-, 1.5.1.29, 1.5.1.39), encoded by ag:BAE07058.
- NADPH + FMN + H+ <-> NADP + FMNH2 in the cytosol. FMN reductase (EC 1.5.1.-, 1.5.1.29, 1.5.1.38), encoded by ag:BAE07058.

Arachidonic acid metabolism
- 15(S)-HPETE + 2 GSH -> Oxidized glutathione + 15(S)-HETE + H2O in the cytosol. Glutathione: 15-HPETE oxidoreductase (EC 1.11.1.9), encoded by cgh:CGC50_00630 or cgh:CGC50_11040.
- 5(S)-HPETE + 2 GSH -> 5-HETE + H2O + Oxidized glutathione in the cytosol. Glutathione: 5-HPETE oxidoreductase (EC 1.11.1.9), encoded by cgh:CGC50_00630 or cgh:CGC50_11040.

Tyrosine metabolism
- L-Dopa + O2 -> 4-(L-Alanin-3-yl)-2-hydroxy-cis,cis-muconate 6-semialdehyde + H+ in the cytosol. 3,4-Dihydroxy-L-Phenylalanine:Oxygen 4,5-Oxidoreductase (Recyclizing) (EC 1.13.11.-, 1.13.11.29), encoded by cgh:CGC50_11305 or mtv:RVBD_0781.
- 3-Fumarylpyruvate + H2O -> Pyruvate + H+ + Fumarate in the cytosol. 3-Fumarylpyruvate Fumarylhydrolase (EC 3.7.1.-, 3.7.1.20, 3.7.1.5), encoded by phe:Phep_0882.

molybdenum cofactor biosynthesis
- Molybdate + 5'-O-{[({[(5aR,8R,9aR)-2-amino-4-oxo-6-sulfanyl-7-sulfido-3,5,5a,8,9a,10-hexahydro-4H-pyrano[3,2-g]pteridin-8-yl]methoxy}phosphinato)oxy]phosphinato}adenosine + H+ <-> Mo-molybdopterin + H2O + AMP in the cytosol. Adenylyl-Molybdopterin:Molybdate Molybdate Transferase (Amp-Forming) (EC 2.10.1.1), encoded by iva:Isova_2221 or aai:AARI_04680.

Limonene and pinene degradation
- Perillyl alcohol + NAD <-> Perillaldehyde + NADH + H+ in the cytosol. Perillyl-alcohol:NAD+ oxidoreductase (EC 1.1.1.144), encoded by ag:AAC25032.

superpathway of seleno-compound metabolism
- O-Acetyl-L-serine + Selenide <-> Selenocysteine + Acetate in the cytosol. O3-Acetyl-L-serine acetate-lyase (adding hydrogen sulfide) (EC 2.5.1.47), encoded by cgh:CGC50_04930 or pfla:Pflav_073950.

superpathway of (Kdo)2-lipid A biosynthesis
- D-Ribulose5-phosphate <-> D-Arabinose5-phosphate in the cytosol. D-Arabinose-5-Phosphate Aldose-Ketose-Isomerase (EC 5.3.1.13), encoded by cgh:CGC50_09945.

Ether lipid metabolism
- 1-Radyl-2-acyl-sn-glycero-3-phosphocholine + H2O <-> 1-Alkyl-sn-glycero-3-phosphocholine + Carboxylic acid + H+ in the cytosol. Plasmanylcholine 2-acylhydrolase (EC 3.1.1.4), encoded by coc:Coch_2175 or cspu:CGC55_01970.
- Plasmenylethanolamine + H2O <-> 1-Alkenylglycerophosphoethanolamine + Carboxylic acid + H+ in the cytosol. Plasmenylethanolamine 2-acylhydrolase (EC 3.1.1.4), encoded by coc:Coch_2175 or cspu:CGC55_01970.

enterobacterial common antigen biosynthesis
- UDP-N-acetylglucosamine + Undecaprenylphosphate <-> Undecaprenyl diphospho N-acetyl-glucosamine + UMP in the cytosol. Udp-N-Acetyl-D-Glucosamine:Undecaprenyl-Phosphate N-Acetyl-D-Glucosamine Phosphotransferase (EC 2.7.8.33), encoded by gur:Gura_3046.

Aminobenzoate degradation
- Benzamide + H2O -> Benzoate + NH3 in the cytosol. Acylamide aminohydrolase (EC 3.5.1.4), encoded by lagg:B0E33_10030.
- Vanillin + H2O + NAD <-> Vanillate + NADH + 2 H+ in the cytosol. vanillin:NAD oxidoreductase (EC 1.2.1.67), encoded by phr:C6569_00880.

Fatty Acid Degradation
- Butyryl-CoA + FAD <-> Crotonyl-CoA + FADH2 in the cytosol. Butanoyl-CoA:oxygen 2-oxidoreductase (EC 1.3.3.6, 1.3.8.1, 1.3.99.-), encoded by fnu:FN1424 or gaa:HX109_08920.

fatty acid beta-oxidation II (peroxisome)
- Hexanoyl-CoA + O2 -> (2E)-Hexenoyl-CoA + H2O2 in the cytosol. Acyl-Coa Oxidase (EC 1.3.3.6), encoded by fnu:FN1424 or gaa:HX109_08920.

Polyketide sugar unit biosynthesis
- dTDP-3-oxo-4,6-dideoxy-D-glucose + L-Glutamate <-> dTDP-3-amino-3,4,6-trideoxy-D-glucose + 2-Oxoglutarate in the cytosol. Dtdp-3-Amino-3,4,6-Trideoxy-D-Glucose:2-Oxoglutarate Aminotransferase (EC 2.6.1.-), encoded by ag:AAC68680.

Aminoacyl-tRNA biosynthesis
- Glu-tRNA(Gln) + H2O + ATP + L-Glutamine <-> Gln-tRNA(Gln) + ADP + Phosphate + L-Glutamate + H+ in the cytosol. Glu-Trna(Gln):L-Glutamine Amido-Ligase(Adp-Forming) (EC 6.3.5.7), encoded by ert:EUR_22340.
- Asn-tRNA(Asn) + ADP + Phosphate + L-Glutamate + 2 H+ <-> Asp-tRNA(Asn) + H2O + ATP + L-Glutamine in the cytosol. Asp-tRNA(Asn):L-glutamine amido-ligase (ADP-forming) (EC 6.3.5.6), encoded by ert:EUR_22340.

C4 photosynthetic carbon assimilation cycle, NAD-ME type
- L-Alanine [extracellular] -> L-Alanine [cytosol]. L-alanine transport via diffusion (extracellular to periplasm), no gene assigned.

iron reduction and absorption
- 2 Fe2+ [extracellular] -> 2 Fe2+ [cytosol]. RXN-9458.ce, no gene assigned.

superpathway of fatty acid biosynthesis initiation (E. coli)
- Malonyl-acyl-carrierprotein- -> CO2 + Acetyl-ACP in the cytosol. Malonyl-[Acyl-Carrier-Protein] Carboxy-Lyase (EC 2.3.1.-, 2.3.1.41, 4.1.1.-), no gene assigned.

nitrate reduction V (assimilatory)
- 4 H+ + Nitrite + 3 NADH-P-OR-NOP -> 2 H2O + NH3 + 3 NAD(P)+ in the cytosol. Nitrite reductase (NAD(P)H) (EC 1.7.1.4), no gene assigned.

ammonia oxidation I (aerobic)
- H2O + Nitrite -> O2 + Hydroxylamine in the cytosol. Hydroxylamine:oxygen oxidoreductase (EC 1.7.3.4, 1.7.3.6), no gene assigned.